Lysine metabolism in Streptococcus agalactiae GB00002
Subsystem of AGORA2 Streptococcus agalactiae GB00002, a genome-scale metabolic model of Streptococcus agalactiae GB00002, version 2.01. It holds 6 reactions and 5 genes.

reaction | equation | compartment | EC | gene rule | PMID
Lysine biosynthesis AAA pathway 2/AcetylCoA to Lysine | N2-Acetyl-L-aminoadipyl-delta-phosphate + NADPH → N2-Acetyl-L-aminoadipate semialdehyde + NADP+ + phosphate | cytosol | - | WP_000542452.1 or SAG0300_RS114010 | -
N2-(D-1-carboxylethyl)-L-lysine:NADP+ oxidoreductase (L-lysine-forming) | H2O + Lysopine + NADP+ ⇌ H+ + L-lysine + NADPH + Pyruvate | cytosol | - | SAG0300_RS112785 or proC | -
lysine decarboxylase | H+ + L-lysine → 1,5-Diaminopentane + CO2 | cytosol | 4.1.1.18 | WP_000590468.1 | -
dihydrodipicolinate synthase | L-Aspartate 4-semialdehyde + Pyruvate → 2,3-Dihydrodipicolinate + 2 H2O + H+ | cytosol | 4.3.3.7 | - | -
dihydrodipicolinate reductase (NADPH) | 2,3-Dihydrodipicolinate + H+ + NADPH → NADP+ + 2,3,4,5-Tetrahydrodipicolinate | cytosol | 1.3.1.26 | - | -
2,3,4,5-Tetrahydrodipicolinate conversion to L-2-Amino-6-oxopimelate (spontaneous) | H2O + H+ + 2,3,4,5-Tetrahydrodipicolinate → L-2-Amino-6-oxopimelate | cytosol | - | - | -